The Consensus Genome-Scale Metabolic Model of Yeast (hongzhonglu/digital_cell_course): C5-branched dibasic acid metabolism
Organism: Saccharomyces cerevisiae S288C
4 reactions and 3 genes.

- ATP + CoA + itaconate <-> ADP + itaconyl-CoA + phosphate in the mitochondrion. itaconate-CoA ligase (ADP-forming) (EC 6.2.1.5), encoded by LSC2 [YGR244C] and LSC1 [YOR142W]. PMID 9874242.
- cis-aconitate <-> trans-aconitate in the mitochondrion. spontaneous cis-aconitate(3-) to trans-aconitate, no gene assigned. PMID 11329290.
- cis-aconitate <-> trans-aconitate in the cytoplasm. spontaneous cis-aconitate(3-) to trans-aconitate, no gene assigned. PMID 11329290.
- 4-hydroxy-4-methyl-2-oxoglutarate <-> 2 pyruvate in the cytoplasm. 4-hydroxy-4-methyl-2-oxoglutarate pyruvate-lyase (pyruvate-forming) (EC 4.1.3.17, 4.1.1.3), encoded by YER010C. added after new annotation (PR #142)

Genes: LSC2, LSC1, YER010C